Pathway: Riboflavin metabolism - Klebsiella pneumoniae 30660/NJST258_1
KEGG pathway kpa00740
Organism: Klebsiella pneumoniae 30660/NJST258_1 (Prokaryotes > Bacteria > Enterobacteria > Klebsiella)
Derived from the reference map by orthology, which does not show that the pathway is active here.
Class: Metabolism > Metabolism of cofactors and vitamins

## Riboflavin biosynthesis, plants and bacteria, GTP => riboflavin/FMN/FAD (module M00125, complete in this genome)
1. GTP => 2,5-Diamino-6-(5-phospho-D-ribosylamino)pyrimidin-4(3H)-one. GTP + 4 H2O <=> Formate + 2,5-Diamino-6-(5-phospho-D-ribosylamino)pyrimidin-4(3H)-one + 2 Orthophosphate (R00425, EC 3.5.4.25). Catalysed by GTP cyclohydrolase II: KPNJ1_03227.
2. 2,5-Diamino-6-(5-phospho-D-ribosylamino)pyrimidin-4(3H)-one => 5-Amino-6-(5'-phosphoribosylamino)uracil. 2,5-Diamino-6-(5-phospho-D-ribosylamino)pyrimidin-4(3H)-one + H2O <=> 5-Amino-6-(5'-phosphoribosylamino)uracil + Ammonia (R03459, EC 3.5.4.26). Catalysed by diaminohydroxyphosphoribosylaminopyrimidine deaminase / 5-amino-6-(5-phosphoribosylamino)uracil reductase: KPNJ1_04328.
3. 5-Amino-6-(5'-phosphoribosylamino)uracil => 5-Amino-6-(5'-phospho-D-ribitylamino)uracil. 5-Amino-6-(5'-phospho-D-ribitylamino)uracil + NADP+ <=> 5-Amino-6-(5'-phosphoribosylamino)uracil + NADPH + H+ (R03458, EC 1.1.1.193). Catalysed by diaminohydroxyphosphoribosylaminopyrimidine deaminase / 5-amino-6-(5-phosphoribosylamino)uracil reductase: KPNJ1_04328.
4. 5-Amino-6-(5'-phospho-D-ribitylamino)uracil => 5-Amino-6-(1-D-ribitylamino)uracil. 5-Amino-6-(5'-phospho-D-ribitylamino)uracil + H2O <=> 5-Amino-6-(1-D-ribitylamino)uracil + Orthophosphate (R07280, EC 3.1.3.104). Catalysed by FMN hydrolase / 5-amino-6-(5-phospho-D-ribitylamino)uracil phosphatase: KPNJ1_03699; FMN hydrolase / 5-amino-6-(5-phospho-D-ribitylamino)uracil phosphatase: KPNJ1_05285.
5. New starting compound: D-Ribulose 5-phosphate => L-3,4-Dihydroxybutan-2-one 4-phosphate. D-Ribulose 5-phosphate <=> L-3,4-Dihydroxybutan-2-one 4-phosphate + Formate (R07281, EC 4.1.99.12). Catalysed by 3,4-dihydroxy 2-butanone 4-phosphate synthase: KPNJ1_00714.
6. 5-Amino-6-(1-D-ribitylamino)uracil + L-3,4-Dihydroxybutan-2-one 4-phosphate => 6,7-Dimethyl-8-(D-ribityl)lumazine. 5-Amino-6-(1-D-ribitylamino)uracil + L-3,4-Dihydroxybutan-2-one 4-phosphate <=> 6,7-Dimethyl-8-(D-ribityl)lumazine + 2 H2O + Orthophosphate (R04457, EC 2.5.1.78). Catalysed by 6,7-dimethyl-8-ribityllumazine synthase: KPNJ1_04327.
7. 6,7-Dimethyl-8-(D-ribityl)lumazine => Riboflavin. 2 6,7-Dimethyl-8-(D-ribityl)lumazine <=> Riboflavin + 5-Amino-6-(1-D-ribitylamino)uracil (R00066, EC 2.5.1.9). Catalysed by riboflavin synthase: KPNJ1_02468.
8. Riboflavin => FMN. ATP + Riboflavin <=> ADP + FMN (R00549, EC 2.7.1.26). Catalysed by riboflavin kinase / FMN adenylyltransferase: KPNJ1_04725.
9. FMN => FAD. ATP + FMN <=> Diphosphate + FAD (R00161, EC 2.7.7.2). Catalysed by riboflavin kinase / FMN adenylyltransferase: KPNJ1_04725.

## Further reactions
- FMN => Riboflavin. FMN + H2O <=> Riboflavin + Orthophosphate (R00548, EC 3.1.3.102, 3.1.3.2). Catalysed by 4-phytase / acid phosphatase: KPNJ1_03953; acid phosphatase (class B): KPNJ1_05147; acid phosphatase (class A): KPNJ1_03303; FMN hydrolase / 5-amino-6-(5-phospho-D-ribitylamino)uracil phosphatase: KPNJ1_03699; FMN hydrolase / 5-amino-6-(5-phospho-D-ribitylamino)uracil phosphatase: KPNJ1_05285.
- Riboflavin => Reduced riboflavin. Reduced riboflavin + NADP+ <=> Riboflavin + NADPH + H+ (R05707, EC 1.5.1.41). Catalysed by NAD(P)H-flavin reductase: KPNJ1_05256.
- FMN => Reduced FMN. Reduced FMN + NAD+ <=> FMN + NADH + H+ (R05705, EC 1.5.1.36, 1.5.1.41). Catalysed by flavin reductase (NADH): KPNJ1_04833; NAD(P)H-flavin reductase: KPNJ1_05256.
- Dimethylallyl phosphate + Reduced FMN => Prenylated FMNH2. Dimethylallyl phosphate + Reduced FMN <=> Prenylated FMNH2 + Orthophosphate (R11225, EC 2.5.1.129). Catalysed by flavin prenyltransferase: KPNJ1_01638, KPNJ1_01144.
- FMN => Reduced FMN. Reduced FMN + NADP+ <=> FMN + NADPH + H+ (R05706, EC 1.5.1.38). Catalysed by FMN reductase: KPNJ1_03552.
- Riboflavin => Reduced riboflavin. Reduced riboflavin + NAD+ <=> Riboflavin + NADH + H+ (R09750, EC 1.5.1.36, 1.5.1.41). Catalysed by flavin reductase (NADH): KPNJ1_04833; NAD(P)H-flavin reductase: KPNJ1_05256.
- FAD => FADH2. FADH2 + NAD+ <=> FAD + NADH + H+ (R09748, EC 1.5.1.36). Catalysed by flavin reductase (NADH): KPNJ1_04833.
- Dimethylallyl diphosphate => Dimethylallyl phosphate. Dimethylallyl diphosphate + H2O <=> Dimethylallyl phosphate + Orthophosphate (R12896, EC 3.6.1.-). Catalysed by ADP-ribose diphosphatase: KPNJ1_00720, KPNJ1_00086; phosphatase NudJ: KPNJ1_03390.
- Prenol => Dimethylallyl phosphate. Prenol + ATP <=> Dimethylallyl phosphate + ADP (R12897, EC 2.7.1.-). Catalysed by hydroxyethylthiazole kinase: KPNJ1_01808.

## Modules complete in this genome
- Riboflavin biosynthesis, plants and bacteria, GTP => riboflavin/FMN/FAD (M00125)
